Glycerophospholipid metabolism in an organism or community that the file does not name (part 1 of 3)
Subsystem of tarmodelcandida only guolv (hongzhonglu/AlphaGEM), a genome-scale metabolic model of an organism or community that the file does not name. It holds 407 reactions and 24 genes.

reaction | equation | compartment | EC | gene rule | PMID
ethanolamine kinase | ATP + ethanolamine → ADP + H+ + O-phosphoethanolamine | cytosol | 2.7.1.32, 2.7.1.82 | A0A1D8PK80 | 9506987
phosphoethanolamine cytidyltransferase | CTP + H+ + O-phosphoethanolamine → CDP-ethanolamine + diphosphate | cytosol | 2.7.7.14 | A0A1D8PG14 | -
glycerol-3-phosphate dehydrogenase (NAD) | dihydroxyacetone phosphate + H+ + NADH → glycerol 3-phosphate + NAD | cytosol | 1.1.1.8 | Q59W33 | 8196651
glycerophosphodiester phosphodiesterase (glycerophosphocholine) | H2O + sn-glycero-3-phosphocholine → choline + glycerol 3-phosphate + H+ | cytosol | 3.1.4.46 | A0A1D8PNZ7 | 16141200
choline kinase | ATP + choline → ADP + choline phosphate + H+ | cytosol | 2.7.1.32 | A0A1D8PK80 | 10329685
acyl dhap reductase (16:0), ER membrane | H+ + NADPH + acylglycerone phosphate (16:0) → NADP(+) + 1-acyl-sn-glycerol 3-phosphate (16:0) | erm | 1.1.1.101 | A0A1D8PJ12 | 22345606
acyl dhap reductase (16:1), ER membrane | H+ + NADPH + acylglycerone phosphate (16:1) → NADP(+) + 1-acyl-sn-glycerol 3-phosphate (16:1) | erm | 1.1.1.101 | A0A1D8PJ12 | 22345606
acyl dhap reductase (18:0), ER membrane | H+ + NADPH + acylglycerone phosphate (18:0) → NADP(+) + 1-acyl-sn-glycerol 3-phosphate (18:0) | erm | 1.1.1.101 | A0A1D8PJ12 | 22345606
acyl dhap reductase (18:1), ER membrane | H+ + NADPH + acylglycerone phosphate (18:1) → NADP(+) + 1-acyl-sn-glycerol 3-phosphate (18:1) | erm | 1.1.1.101 | A0A1D8PJ12 | 22345606
acyl dhap reductase (16:0), lipid particle | H+ + acylglycerone phosphate (16:0) + NADPH → 1-acyl-sn-glycerol 3-phosphate (16:0) + NADP(+) | lp | 1.1.1.101 | A0A1D8PJ12 | 22345606
acyl dhap reductase (16:1), lipid particle | H+ + acylglycerone phosphate (16:1) + NADPH → 1-acyl-sn-glycerol 3-phosphate (16:1) + NADP(+) | lp | 1.1.1.101 | A0A1D8PJ12 | 22345606
acyl dhap reductase (18:0), lipid particle | H+ + acylglycerone phosphate (18:0) + NADPH → 1-acyl-sn-glycerol 3-phosphate (18:0) + NADP(+) | lp | 1.1.1.101 | A0A1D8PJ12 | 22345606
acyl dhap reductase (18:1), lipid particle | H+ + acylglycerone phosphate (18:1) + NADPH → 1-acyl-sn-glycerol 3-phosphate (18:1) + NADP(+) | lp | 1.1.1.101 | A0A1D8PJ12 | 22345606
CDP-diacylglycerol synthase (1-16:0, 2-16:1), mitochondrial membrane | phosphatidate (1-16:0, 2-16:1) + CTP + H+ ⇌ diphosphate + CDP-diacylglycerol (1-16:0, 2-16:1) | mitochondrial membrane | 2.7.7.41 | A0A1D8PNV9 | 22345606
phosphatidylglycerolphosphate synthase (1-16:0, 2-16:1), mitochondrial membrane | CDP-diacylglycerol (1-16:0, 2-16:1) + glycerol 3-phosphate → CMP + 3-(3-sn-phosphatidyl)-sn-glycerol 1-phosphate (1-16:0, 2-16:1) | mitochondrial membrane | 2.7.8.5 | A0A1D8PQL5 | 22345606
PGP phosphatase (1-16:0, 2-16:1), mitochondrial membrane | 3-(3-sn-phosphatidyl)-sn-glycerol 1-phosphate (1-16:0, 2-16:1) + H2O → 2 H+ + phosphatidylglycerol (1-16:0, 2-16:1) + phosphate | mitochondrial membrane | 3.1.3.27 | A0A1D8PPL4 | 22345606
CL synthase (1-16:0, 2-16:1, 3-16:0, 4-16:1), mitochondrial membrane | CDP-diacylglycerol (1-16:0, 2-16:1) + phosphatidylglycerol (1-16:0, 2-16:1) → 2 H+ + CMP + cardiolipin (1-16:0, 2-16:1, 3-16:0, 4-16:1) | mitochondrial membrane | 2.7.8.41 | Q5AB72 | 22345606
CL (1-16:0, 2-16:1, 3-16:0, 4-16:1) phospholipase (1-position), mitochondrial membrane | H2O + cardiolipin (1-16:0, 2-16:1, 3-16:0, 4-16:1) → H+ + monolysocardiolipin (2-16:1, 3-16:0, 4-16:1) + palmitate | mitochondrial membrane | 3.5.1.- | A0A1D8PPD3 | 22345606
MLCL (2-16:1, 3-16:0, 4-16:1):PC (1-16:0, 2-16:1) acyltransferase, mitochondrial membrane | monolysocardiolipin (2-16:1, 3-16:0, 4-16:1) + phosphatidylcholine (1-16:0, 2-16:1) ⇌ cardiolipin (1-16:1, 2-16:1, 3-16:0, 4-16:1) + 1-acylglycerophosphocholine (16:0) | mitochondrial membrane | 2.3.1.23 | A0A1D8PIG7 | 22345606
CL (1-16:1, 2-16:1, 3-16:0, 4-16:1) phospholipase (3-position), mitochondrial membrane | H2O + cardiolipin (1-16:1, 2-16:1, 3-16:0, 4-16:1) → H+ + palmitate + monolysocardiolipin (1-16:1, 2-16:1, 4-16:1) | mitochondrial membrane | 3.5.1.- | A0A1D8PPD3 | 22345606
MLCL (1-16:1, 2-16:1, 4-16:1):PC (1-16:0, 2-16:1) acyltransferase, mitochondrial membrane | monolysocardiolipin (1-16:1, 2-16:1, 4-16:1) + phosphatidylcholine (1-16:0, 2-16:1) ⇌ cardiolipin (1-16:1, 2-16:1, 3-16:1, 4-16:1) + 1-acylglycerophosphocholine (16:0) | mitochondrial membrane | 2.3.1.23 | A0A1D8PIG7 | 22345606
MLCL (2-16:1, 3-16:1, 4-16:1):PC (1-16:0, 2-16:1) acyltransferase, mitochondrial membrane | monolysocardiolipin (2-16:1, 3-16:1, 4-16:1) + phosphatidylcholine (1-16:0, 2-16:1) ⇌ cardiolipin (1-16:1, 2-16:1, 3-16:1, 4-16:1) + 1-acylglycerophosphocholine (16:0) | mitochondrial membrane | 2.3.1.23 | A0A1D8PIG7 | 22345606
MLCL (2-16:1, 3-16:1, 4-16:1):PC (1-16:1, 2-16:1) acyltransferase, mitochondrial membrane | monolysocardiolipin (2-16:1, 3-16:1, 4-16:1) + phosphatidylcholine (1-16:1, 2-16:1) ⇌ cardiolipin (1-16:1, 2-16:1, 3-16:1, 4-16:1) + 1-acylglycerophosphocholine (16:1) | mitochondrial membrane | 2.3.1.23 | A0A1D8PIG7 | 22345606
MLCL (2-16:1, 3-16:1, 4-16:1):PC (1-18:0, 2-16:1) acyltransferase, mitochondrial membrane | monolysocardiolipin (2-16:1, 3-16:1, 4-16:1) + phosphatidylcholine (1-18:0, 2-16:1) ⇌ cardiolipin (1-16:1, 2-16:1, 3-16:1, 4-16:1) + 1-acylglycerophosphocholine (18:0) | mitochondrial membrane | 2.3.1.23 | A0A1D8PIG7 | 22345606
MLCL (2-16:1, 3-16:1, 4-16:1):PC (1-18:1, 2-16:1) acyltransferase, mitochondrial membrane | monolysocardiolipin (2-16:1, 3-16:1, 4-16:1) + phosphatidylcholine (1-18:1, 2-16:1) ⇌ cardiolipin (1-16:1, 2-16:1, 3-16:1, 4-16:1) + 1-acylglycerophosphocholine (18:1) | mitochondrial membrane | 2.3.1.23 | A0A1D8PIG7 | 22345606
MLCL (1-16:1, 2-16:1, 4-16:1):PC (1-16:1, 2-16:1) acyltransferase, mitochondrial membrane | monolysocardiolipin (1-16:1, 2-16:1, 4-16:1) + phosphatidylcholine (1-16:1, 2-16:1) ⇌ cardiolipin (1-16:1, 2-16:1, 3-16:1, 4-16:1) + 1-acylglycerophosphocholine (16:1) | mitochondrial membrane | 2.3.1.23 | A0A1D8PIG7 | 22345606
MLCL (1-16:1, 2-16:1, 4-16:1):PC (1-18:0, 2-16:1) acyltransferase, mitochondrial membrane | monolysocardiolipin (1-16:1, 2-16:1, 4-16:1) + phosphatidylcholine (1-18:0, 2-16:1) ⇌ cardiolipin (1-16:1, 2-16:1, 3-16:1, 4-16:1) + 1-acylglycerophosphocholine (18:0) | mitochondrial membrane | 2.3.1.23 | A0A1D8PIG7 | 22345606
MLCL (1-16:1, 2-16:1, 4-16:1):PC (1-18:1, 2-16:1) acyltransferase, mitochondrial membrane | monolysocardiolipin (1-16:1, 2-16:1, 4-16:1) + phosphatidylcholine (1-18:1, 2-16:1) ⇌ cardiolipin (1-16:1, 2-16:1, 3-16:1, 4-16:1) + 1-acylglycerophosphocholine (18:1) | mitochondrial membrane | 2.3.1.23 | A0A1D8PIG7 | 22345606
MLCL (2-16:1, 3-16:0, 4-16:1):PC (1-18:1, 2-16:1) acyltransferase, mitochondrial membrane | monolysocardiolipin (2-16:1, 3-16:0, 4-16:1) + phosphatidylcholine (1-18:1, 2-16:1) ⇌ cardiolipin (1-16:1, 2-16:1, 3-16:0, 4-16:1) + 1-acylglycerophosphocholine (18:1) | mitochondrial membrane | 2.3.1.23 | A0A1D8PIG7 | 22345606
MLCL (2-16:1, 3-16:0, 4-16:1):PC (1-16:1, 2-16:1) acyltransferase, mitochondrial membrane | monolysocardiolipin (2-16:1, 3-16:0, 4-16:1) + phosphatidylcholine (1-16:1, 2-16:1) ⇌ cardiolipin (1-16:1, 2-16:1, 3-16:0, 4-16:1) + 1-acylglycerophosphocholine (16:1) | mitochondrial membrane | 2.3.1.23 | A0A1D8PIG7 | 22345606
MLCL (2-16:1, 3-16:0, 4-16:1):PC (1-18:0, 2-16:1) acyltransferase, mitochondrial membrane | monolysocardiolipin (2-16:1, 3-16:0, 4-16:1) + phosphatidylcholine (1-18:0, 2-16:1) ⇌ cardiolipin (1-16:1, 2-16:1, 3-16:0, 4-16:1) + 1-acylglycerophosphocholine (18:0) | mitochondrial membrane | 2.3.1.23 | A0A1D8PIG7 | 22345606
MLCL (2-16:1, 3-16:0, 4-16:1):PC (1-18:0, 2-18:1) acyltransferase, mitochondrial membrane | monolysocardiolipin (2-16:1, 3-16:0, 4-16:1) + phosphatidylcholine (1-18:0, 2-18:1) ⇌ cardiolipin (1-18:1, 2-16:1, 3-16:0, 4-16:1) + 1-acylglycerophosphocholine (18:0) | mitochondrial membrane | 2.3.1.23 | A0A1D8PIG7 | 22345606
CL (1-18:1, 2-16:1, 3-16:0, 4-16:1) phospholipase (3-position), mitochondrial membrane | H2O + cardiolipin (1-18:1, 2-16:1, 3-16:0, 4-16:1) → H+ + palmitate + monolysocardiolipin (1-18:1, 2-16:1, 4-16:1) | mitochondrial membrane | 3.5.1.- | A0A1D8PPD3 | 22345606
MLCL (1-18:1, 2-16:1, 4-16:1):PC (1-16:0, 2-16:1) acyltransferase, mitochondrial membrane | monolysocardiolipin (1-18:1, 2-16:1, 4-16:1) + phosphatidylcholine (1-16:0, 2-16:1) ⇌ cardiolipin (1-18:1, 2-16:1, 3-16:1, 4-16:1) + 1-acylglycerophosphocholine (16:0) | mitochondrial membrane | 2.3.1.23 | A0A1D8PIG7 | 22345606
MLCL (2-16:1, 3-16:1, 4-16:1):PC (1-16:0, 2-18:1) acyltransferase, mitochondrial membrane | monolysocardiolipin (2-16:1, 3-16:1, 4-16:1) + phosphatidylcholine (1-16:0, 2-18:1) ⇌ cardiolipin (1-18:1, 2-16:1, 3-16:1, 4-16:1) + 1-acylglycerophosphocholine (16:0) | mitochondrial membrane | 2.3.1.23 | A0A1D8PIG7 | 22345606
MLCL (2-16:1, 3-16:1, 4-16:1):PC (1-16:1, 2-18:1) acyltransferase, mitochondrial membrane | monolysocardiolipin (2-16:1, 3-16:1, 4-16:1) + phosphatidylcholine (1-16:1, 2-18:1) ⇌ cardiolipin (1-18:1, 2-16:1, 3-16:1, 4-16:1) + 1-acylglycerophosphocholine (16:1) | mitochondrial membrane | 2.3.1.23 | A0A1D8PIG7 | 22345606
MLCL (2-16:1, 3-16:1, 4-16:1):PC (1-18:0, 2-18:1) acyltransferase, mitochondrial membrane | monolysocardiolipin (2-16:1, 3-16:1, 4-16:1) + phosphatidylcholine (1-18:0, 2-18:1) ⇌ cardiolipin (1-18:1, 2-16:1, 3-16:1, 4-16:1) + 1-acylglycerophosphocholine (18:0) | mitochondrial membrane | 2.3.1.23 | A0A1D8PIG7 | 22345606
MLCL (2-16:1, 3-16:1, 4-16:1):PC (1-18:1, 2-18:1) acyltransferase, mitochondrial membrane | monolysocardiolipin (2-16:1, 3-16:1, 4-16:1) + phosphatidylcholine (1-18:1, 2-18:1) ⇌ cardiolipin (1-18:1, 2-16:1, 3-16:1, 4-16:1) + 1-acylglycerophosphocholine (18:1) | mitochondrial membrane | 2.3.1.23 | A0A1D8PIG7 | 22345606
MLCL (1-18:1, 2-16:1, 4-16:1):PC (1-16:1, 2-16:1) acyltransferase, mitochondrial membrane | monolysocardiolipin (1-18:1, 2-16:1, 4-16:1) + phosphatidylcholine (1-16:1, 2-16:1) ⇌ cardiolipin (1-18:1, 2-16:1, 3-16:1, 4-16:1) + 1-acylglycerophosphocholine (16:1) | mitochondrial membrane | 2.3.1.23 | A0A1D8PIG7 | 22345606
MLCL (1-18:1, 2-16:1, 4-16:1):PC (1-18:0, 2-16:1) acyltransferase, mitochondrial membrane | monolysocardiolipin (1-18:1, 2-16:1, 4-16:1) + phosphatidylcholine (1-18:0, 2-16:1) ⇌ cardiolipin (1-18:1, 2-16:1, 3-16:1, 4-16:1) + 1-acylglycerophosphocholine (18:0) | mitochondrial membrane | 2.3.1.23 | A0A1D8PIG7 | 22345606
MLCL (1-18:1, 2-16:1, 4-16:1):PC (1-18:1, 2-16:1) acyltransferase, mitochondrial membrane | monolysocardiolipin (1-18:1, 2-16:1, 4-16:1) + phosphatidylcholine (1-18:1, 2-16:1) ⇌ cardiolipin (1-18:1, 2-16:1, 3-16:1, 4-16:1) + 1-acylglycerophosphocholine (18:1) | mitochondrial membrane | 2.3.1.23 | A0A1D8PIG7 | 22345606
MLCL (2-16:1, 3-16:0, 4-16:1):PC (1-18:1, 2-18:1) acyltransferase, mitochondrial membrane | monolysocardiolipin (2-16:1, 3-16:0, 4-16:1) + phosphatidylcholine (1-18:1, 2-18:1) ⇌ cardiolipin (1-18:1, 2-16:1, 3-16:0, 4-16:1) + 1-acylglycerophosphocholine (18:1) | mitochondrial membrane | 2.3.1.23 | A0A1D8PIG7 | 22345606
MLCL (2-16:1, 3-16:0, 4-16:1):PC (1-16:0, 2-18:1) acyltransferase, mitochondrial membrane | monolysocardiolipin (2-16:1, 3-16:0, 4-16:1) + phosphatidylcholine (1-16:0, 2-18:1) ⇌ cardiolipin (1-18:1, 2-16:1, 3-16:0, 4-16:1) + 1-acylglycerophosphocholine (16:0) | mitochondrial membrane | 2.3.1.23 | A0A1D8PIG7 | 22345606
MLCL (2-16:1, 3-16:0, 4-16:1):PC (1-16:1, 2-18:1) acyltransferase, mitochondrial membrane | monolysocardiolipin (2-16:1, 3-16:0, 4-16:1) + phosphatidylcholine (1-16:1, 2-18:1) ⇌ cardiolipin (1-18:1, 2-16:1, 3-16:0, 4-16:1) + 1-acylglycerophosphocholine (16:1) | mitochondrial membrane | 2.3.1.23 | A0A1D8PIG7 | 22345606
MLCL (2-16:1, 3-18:0, 4-16:1):PC (1-16:1, 2-16:1) acyltransferase, mitochondrial membrane | monolysocardiolipin (2-16:1, 3-18:0, 4-16:1) + phosphatidylcholine (1-16:1, 2-16:1) ⇌ cardiolipin (1-16:1, 2-16:1, 3-18:0, 4-16:1) + 1-acylglycerophosphocholine (16:1) | mitochondrial membrane | 2.3.1.23 | A0A1D8PIG7 | 22345606
CL (1-16:1, 2-16:1, 3-18:0, 4-16:1) phospholipase (3-position), mitochondrial membrane | H2O + cardiolipin (1-16:1, 2-16:1, 3-18:0, 4-16:1) → H+ + stearate + monolysocardiolipin (1-16:1, 2-16:1, 4-16:1) | mitochondrial membrane | 3.5.1.- | A0A1D8PPD3 | 22345606
MLCL (1-16:1, 2-16:1, 4-16:1):PC (1-16:0, 2-18:1) acyltransferase, mitochondrial membrane | monolysocardiolipin (1-16:1, 2-16:1, 4-16:1) + phosphatidylcholine (1-16:0, 2-18:1) ⇌ cardiolipin (1-16:1, 2-16:1, 3-18:1, 4-16:1) + 1-acylglycerophosphocholine (16:0) | mitochondrial membrane | 2.3.1.23 | A0A1D8PIG7 | 22345606
MLCL (2-16:1, 3-18:1, 4-16:1):PC (1-16:0, 2-16:1) acyltransferase, mitochondrial membrane | monolysocardiolipin (2-16:1, 3-18:1, 4-16:1) + phosphatidylcholine (1-16:0, 2-16:1) ⇌ cardiolipin (1-16:1, 2-16:1, 3-18:1, 4-16:1) + 1-acylglycerophosphocholine (16:0) | mitochondrial membrane | 2.3.1.23 | A0A1D8PIG7 | 22345606
MLCL (2-16:1, 3-18:1, 4-16:1):PC (1-16:1, 2-16:1) acyltransferase, mitochondrial membrane | monolysocardiolipin (2-16:1, 3-18:1, 4-16:1) + phosphatidylcholine (1-16:1, 2-16:1) ⇌ cardiolipin (1-16:1, 2-16:1, 3-18:1, 4-16:1) + 1-acylglycerophosphocholine (16:1) | mitochondrial membrane | 2.3.1.23 | A0A1D8PIG7 | 22345606
MLCL (2-16:1, 3-18:1, 4-16:1):PC (1-18:0, 2-16:1) acyltransferase, mitochondrial membrane | monolysocardiolipin (2-16:1, 3-18:1, 4-16:1) + phosphatidylcholine (1-18:0, 2-16:1) ⇌ cardiolipin (1-16:1, 2-16:1, 3-18:1, 4-16:1) + 1-acylglycerophosphocholine (18:0) | mitochondrial membrane | 2.3.1.23 | A0A1D8PIG7 | 22345606
MLCL (2-16:1, 3-18:1, 4-16:1):PC (1-18:1, 2-16:1) acyltransferase, mitochondrial membrane | monolysocardiolipin (2-16:1, 3-18:1, 4-16:1) + phosphatidylcholine (1-18:1, 2-16:1) ⇌ cardiolipin (1-16:1, 2-16:1, 3-18:1, 4-16:1) + 1-acylglycerophosphocholine (18:1) | mitochondrial membrane | 2.3.1.23 | A0A1D8PIG7 | 22345606
MLCL (1-16:1, 2-16:1, 4-16:1):PC (1-16:1, 2-18:1) acyltransferase, mitochondrial membrane | monolysocardiolipin (1-16:1, 2-16:1, 4-16:1) + phosphatidylcholine (1-16:1, 2-18:1) ⇌ cardiolipin (1-16:1, 2-16:1, 3-18:1, 4-16:1) + 1-acylglycerophosphocholine (16:1) | mitochondrial membrane | 2.3.1.23 | A0A1D8PIG7 | 22345606
MLCL (1-16:1, 2-16:1, 4-16:1):PC (1-18:0, 2-18:1) acyltransferase, mitochondrial membrane | monolysocardiolipin (1-16:1, 2-16:1, 4-16:1) + phosphatidylcholine (1-18:0, 2-18:1) ⇌ cardiolipin (1-16:1, 2-16:1, 3-18:1, 4-16:1) + 1-acylglycerophosphocholine (18:0) | mitochondrial membrane | 2.3.1.23 | A0A1D8PIG7 | 22345606
MLCL (1-16:1, 2-16:1, 4-16:1):PC (1-18:1, 2-18:1) acyltransferase, mitochondrial membrane | monolysocardiolipin (1-16:1, 2-16:1, 4-16:1) + phosphatidylcholine (1-18:1, 2-18:1) ⇌ cardiolipin (1-16:1, 2-16:1, 3-18:1, 4-16:1) + 1-acylglycerophosphocholine (18:1) | mitochondrial membrane | 2.3.1.23 | A0A1D8PIG7 | 22345606
MLCL (2-16:1, 3-18:0, 4-16:1):PC (1-18:1, 2-16:1) acyltransferase, mitochondrial membrane | monolysocardiolipin (2-16:1, 3-18:0, 4-16:1) + phosphatidylcholine (1-18:1, 2-16:1) ⇌ cardiolipin (1-16:1, 2-16:1, 3-18:0, 4-16:1) + 1-acylglycerophosphocholine (18:1) | mitochondrial membrane | 2.3.1.23 | A0A1D8PIG7 | 22345606
MLCL (2-16:1, 3-18:0, 4-16:1):PC (1-16:0, 2-16:1) acyltransferase, mitochondrial membrane | monolysocardiolipin (2-16:1, 3-18:0, 4-16:1) + phosphatidylcholine (1-16:0, 2-16:1) ⇌ cardiolipin (1-16:1, 2-16:1, 3-18:0, 4-16:1) + 1-acylglycerophosphocholine (16:0) | mitochondrial membrane | 2.3.1.23 | A0A1D8PIG7 | 22345606
MLCL (2-16:1, 3-18:0, 4-16:1):PC (1-18:0, 2-16:1) acyltransferase, mitochondrial membrane | monolysocardiolipin (2-16:1, 3-18:0, 4-16:1) + phosphatidylcholine (1-18:0, 2-16:1) ⇌ cardiolipin (1-16:1, 2-16:1, 3-18:0, 4-16:1) + 1-acylglycerophosphocholine (18:0) | mitochondrial membrane | 2.3.1.23 | A0A1D8PIG7 | 22345606
MLCL (2-16:1, 3-18:0, 4-16:1):PC (1-18:0, 2-18:1) acyltransferase, mitochondrial membrane | monolysocardiolipin (2-16:1, 3-18:0, 4-16:1) + phosphatidylcholine (1-18:0, 2-18:1) ⇌ cardiolipin (1-18:1, 2-16:1, 3-18:0, 4-16:1) + 1-acylglycerophosphocholine (18:0) | mitochondrial membrane | 2.3.1.23 | A0A1D8PIG7 | 22345606
CL (1-18:1, 2-16:1, 3-18:0, 4-16:1) phospholipase (3-position), mitochondrial membrane | H2O + cardiolipin (1-18:1, 2-16:1, 3-18:0, 4-16:1) → H+ + stearate + monolysocardiolipin (1-18:1, 2-16:1, 4-16:1) | mitochondrial membrane | 3.5.1.- | A0A1D8PPD3 | 22345606
MLCL (1-18:1, 2-16:1, 4-16:1):PC (1-16:0, 2-18:1) acyltransferase, mitochondrial membrane | monolysocardiolipin (1-18:1, 2-16:1, 4-16:1) + phosphatidylcholine (1-16:0, 2-18:1) ⇌ cardiolipin (1-18:1, 2-16:1, 3-18:1, 4-16:1) + 1-acylglycerophosphocholine (16:0) | mitochondrial membrane | 2.3.1.23 | A0A1D8PIG7 | 22345606
MLCL (2-16:1, 3-18:1, 4-16:1):PC (1-16:0, 2-18:1) acyltransferase, mitochondrial membrane | monolysocardiolipin (2-16:1, 3-18:1, 4-16:1) + phosphatidylcholine (1-16:0, 2-18:1) ⇌ cardiolipin (1-18:1, 2-16:1, 3-18:1, 4-16:1) + 1-acylglycerophosphocholine (16:0) | mitochondrial membrane | 2.3.1.23 | A0A1D8PIG7 | 22345606
MLCL (2-16:1, 3-18:1, 4-16:1):PC (1-16:1, 2-18:1) acyltransferase, mitochondrial membrane | monolysocardiolipin (2-16:1, 3-18:1, 4-16:1) + phosphatidylcholine (1-16:1, 2-18:1) ⇌ cardiolipin (1-18:1, 2-16:1, 3-18:1, 4-16:1) + 1-acylglycerophosphocholine (16:1) | mitochondrial membrane | 2.3.1.23 | A0A1D8PIG7 | 22345606
MLCL (2-16:1, 3-18:1, 4-16:1):PC (1-18:0, 2-18:1) acyltransferase, mitochondrial membrane | monolysocardiolipin (2-16:1, 3-18:1, 4-16:1) + phosphatidylcholine (1-18:0, 2-18:1) ⇌ cardiolipin (1-18:1, 2-16:1, 3-18:1, 4-16:1) + 1-acylglycerophosphocholine (18:0) | mitochondrial membrane | 2.3.1.23 | A0A1D8PIG7 | 22345606
MLCL (2-16:1, 3-18:1, 4-16:1):PC (1-18:1, 2-18:1) acyltransferase, mitochondrial membrane | monolysocardiolipin (2-16:1, 3-18:1, 4-16:1) + phosphatidylcholine (1-18:1, 2-18:1) ⇌ cardiolipin (1-18:1, 2-16:1, 3-18:1, 4-16:1) + 1-acylglycerophosphocholine (18:1) | mitochondrial membrane | 2.3.1.23 | A0A1D8PIG7 | 22345606
MLCL (1-18:1, 2-16:1, 4-16:1):PC (1-16:1, 2-18:1) acyltransferase, mitochondrial membrane | monolysocardiolipin (1-18:1, 2-16:1, 4-16:1) + phosphatidylcholine (1-16:1, 2-18:1) ⇌ cardiolipin (1-18:1, 2-16:1, 3-18:1, 4-16:1) + 1-acylglycerophosphocholine (16:1) | mitochondrial membrane | 2.3.1.23 | A0A1D8PIG7 | 22345606
MLCL (1-18:1, 2-16:1, 4-16:1):PC (1-18:0, 2-18:1) acyltransferase, mitochondrial membrane | monolysocardiolipin (1-18:1, 2-16:1, 4-16:1) + phosphatidylcholine (1-18:0, 2-18:1) ⇌ cardiolipin (1-18:1, 2-16:1, 3-18:1, 4-16:1) + 1-acylglycerophosphocholine (18:0) | mitochondrial membrane | 2.3.1.23 | A0A1D8PIG7 | 22345606
MLCL (1-18:1, 2-16:1, 4-16:1):PC (1-18:1, 2-18:1) acyltransferase, mitochondrial membrane | monolysocardiolipin (1-18:1, 2-16:1, 4-16:1) + phosphatidylcholine (1-18:1, 2-18:1) ⇌ cardiolipin (1-18:1, 2-16:1, 3-18:1, 4-16:1) + 1-acylglycerophosphocholine (18:1) | mitochondrial membrane | 2.3.1.23 | A0A1D8PIG7 | 22345606
MLCL (2-16:1, 3-18:0, 4-16:1):PC (1-18:1, 2-18:1) acyltransferase, mitochondrial membrane | monolysocardiolipin (2-16:1, 3-18:0, 4-16:1) + phosphatidylcholine (1-18:1, 2-18:1) ⇌ cardiolipin (1-18:1, 2-16:1, 3-18:0, 4-16:1) + 1-acylglycerophosphocholine (18:1) | mitochondrial membrane | 2.3.1.23 | A0A1D8PIG7 | 22345606
MLCL (2-16:1, 3-18:0, 4-16:1):PC (1-16:0, 2-18:1) acyltransferase, mitochondrial membrane | monolysocardiolipin (2-16:1, 3-18:0, 4-16:1) + phosphatidylcholine (1-16:0, 2-18:1) ⇌ cardiolipin (1-18:1, 2-16:1, 3-18:0, 4-16:1) + 1-acylglycerophosphocholine (16:0) | mitochondrial membrane | 2.3.1.23 | A0A1D8PIG7 | 22345606
MLCL (2-16:1, 3-18:0, 4-16:1):PC (1-16:1, 2-18:1) acyltransferase, mitochondrial membrane | monolysocardiolipin (2-16:1, 3-18:0, 4-16:1) + phosphatidylcholine (1-16:1, 2-18:1) ⇌ cardiolipin (1-18:1, 2-16:1, 3-18:0, 4-16:1) + 1-acylglycerophosphocholine (16:1) | mitochondrial membrane | 2.3.1.23 | A0A1D8PIG7 | 22345606
MLCL (2-16:1, 3-16:0, 4-18:1):PC (1-16:1, 2-16:1) acyltransferase, mitochondrial membrane | monolysocardiolipin (2-16:1, 3-16:0, 4-18:1) + phosphatidylcholine (1-16:1, 2-16:1) ⇌ cardiolipin (1-16:1, 2-16:1, 3-16:0, 4-18:1) + 1-acylglycerophosphocholine (16:1) | mitochondrial membrane | 2.3.1.23 | A0A1D8PIG7 | 22345606
CL (1-16:1, 2-16:1, 3-16:0, 4-18:1) phospholipase (3-position), mitochondrial membrane | H2O + cardiolipin (1-16:1, 2-16:1, 3-16:0, 4-18:1) → H+ + palmitate + monolysocardiolipin (1-16:1, 2-16:1, 4-18:1) | mitochondrial membrane | 3.5.1.- | A0A1D8PPD3 | 22345606
MLCL (1-16:1, 2-16:1, 4-18:1):PC (1-16:0, 2-16:1) acyltransferase, mitochondrial membrane | monolysocardiolipin (1-16:1, 2-16:1, 4-18:1) + phosphatidylcholine (1-16:0, 2-16:1) ⇌ cardiolipin (1-16:1, 2-16:1, 3-16:1, 4-18:1) + 1-acylglycerophosphocholine (16:0) | mitochondrial membrane | 2.3.1.23 | A0A1D8PIG7 | 22345606
MLCL (2-16:1, 3-16:1, 4-18:1):PC (1-16:0, 2-16:1) acyltransferase, mitochondrial membrane | monolysocardiolipin (2-16:1, 3-16:1, 4-18:1) + phosphatidylcholine (1-16:0, 2-16:1) ⇌ cardiolipin (1-16:1, 2-16:1, 3-16:1, 4-18:1) + 1-acylglycerophosphocholine (16:0) | mitochondrial membrane | 2.3.1.23 | A0A1D8PIG7 | 22345606
MLCL (2-16:1, 3-16:1, 4-18:1):PC (1-16:1, 2-16:1) acyltransferase, mitochondrial membrane | monolysocardiolipin (2-16:1, 3-16:1, 4-18:1) + phosphatidylcholine (1-16:1, 2-16:1) ⇌ cardiolipin (1-16:1, 2-16:1, 3-16:1, 4-18:1) + 1-acylglycerophosphocholine (16:1) | mitochondrial membrane | 2.3.1.23 | A0A1D8PIG7 | 22345606
MLCL (2-16:1, 3-16:1, 4-18:1):PC (1-18:0, 2-16:1) acyltransferase, mitochondrial membrane | monolysocardiolipin (2-16:1, 3-16:1, 4-18:1) + phosphatidylcholine (1-18:0, 2-16:1) ⇌ cardiolipin (1-16:1, 2-16:1, 3-16:1, 4-18:1) + 1-acylglycerophosphocholine (18:0) | mitochondrial membrane | 2.3.1.23 | A0A1D8PIG7 | 22345606
MLCL (2-16:1, 3-16:1, 4-18:1):PC (1-18:1, 2-16:1) acyltransferase, mitochondrial membrane | monolysocardiolipin (2-16:1, 3-16:1, 4-18:1) + phosphatidylcholine (1-18:1, 2-16:1) ⇌ cardiolipin (1-16:1, 2-16:1, 3-16:1, 4-18:1) + 1-acylglycerophosphocholine (18:1) | mitochondrial membrane | 2.3.1.23 | A0A1D8PIG7 | 22345606
MLCL (1-16:1, 2-16:1, 4-18:1):PC (1-16:1, 2-16:1) acyltransferase, mitochondrial membrane | monolysocardiolipin (1-16:1, 2-16:1, 4-18:1) + phosphatidylcholine (1-16:1, 2-16:1) ⇌ cardiolipin (1-16:1, 2-16:1, 3-16:1, 4-18:1) + 1-acylglycerophosphocholine (16:1) | mitochondrial membrane | 2.3.1.23 | A0A1D8PIG7 | 22345606
MLCL (1-16:1, 2-16:1, 4-18:1):PC (1-18:0, 2-16:1) acyltransferase, mitochondrial membrane | monolysocardiolipin (1-16:1, 2-16:1, 4-18:1) + phosphatidylcholine (1-18:0, 2-16:1) ⇌ cardiolipin (1-16:1, 2-16:1, 3-16:1, 4-18:1) + 1-acylglycerophosphocholine (18:0) | mitochondrial membrane | 2.3.1.23 | A0A1D8PIG7 | 22345606
MLCL (1-16:1, 2-16:1, 4-18:1):PC (1-18:1, 2-16:1) acyltransferase, mitochondrial membrane | monolysocardiolipin (1-16:1, 2-16:1, 4-18:1) + phosphatidylcholine (1-18:1, 2-16:1) ⇌ cardiolipin (1-16:1, 2-16:1, 3-16:1, 4-18:1) + 1-acylglycerophosphocholine (18:1) | mitochondrial membrane | 2.3.1.23 | A0A1D8PIG7 | 22345606
MLCL (2-16:1, 3-16:0, 4-18:1):PC (1-18:1, 2-16:1) acyltransferase, mitochondrial membrane | monolysocardiolipin (2-16:1, 3-16:0, 4-18:1) + phosphatidylcholine (1-18:1, 2-16:1) ⇌ cardiolipin (1-16:1, 2-16:1, 3-16:0, 4-18:1) + 1-acylglycerophosphocholine (18:1) | mitochondrial membrane | 2.3.1.23 | A0A1D8PIG7 | 22345606
MLCL (2-16:1, 3-16:0, 4-18:1):PC (1-16:0, 2-16:1) acyltransferase, mitochondrial membrane | monolysocardiolipin (2-16:1, 3-16:0, 4-18:1) + phosphatidylcholine (1-16:0, 2-16:1) ⇌ cardiolipin (1-16:1, 2-16:1, 3-16:0, 4-18:1) + 1-acylglycerophosphocholine (16:0) | mitochondrial membrane | 2.3.1.23 | A0A1D8PIG7 | 22345606
MLCL (2-16:1, 3-16:0, 4-18:1):PC (1-18:0, 2-16:1) acyltransferase, mitochondrial membrane | monolysocardiolipin (2-16:1, 3-16:0, 4-18:1) + phosphatidylcholine (1-18:0, 2-16:1) ⇌ cardiolipin (1-16:1, 2-16:1, 3-16:0, 4-18:1) + 1-acylglycerophosphocholine (18:0) | mitochondrial membrane | 2.3.1.23 | A0A1D8PIG7 | 22345606
MLCL (2-16:1, 3-16:0, 4-18:1):PC (1-18:0, 2-18:1) acyltransferase, mitochondrial membrane | monolysocardiolipin (2-16:1, 3-16:0, 4-18:1) + phosphatidylcholine (1-18:0, 2-18:1) ⇌ cardiolipin (1-18:1, 2-16:1, 3-16:0, 4-18:1) + 1-acylglycerophosphocholine (18:0) | mitochondrial membrane | 2.3.1.23 | A0A1D8PIG7 | 22345606
CL (1-18:1, 2-16:1, 3-16:0, 4-18:1) phospholipase (3-position), mitochondrial membrane | H2O + cardiolipin (1-18:1, 2-16:1, 3-16:0, 4-18:1) → H+ + palmitate + monolysocardiolipin (1-18:1, 2-16:1, 4-18:1) | mitochondrial membrane | 3.5.1.- | A0A1D8PPD3 | 22345606
MLCL (1-18:1, 2-16:1, 4-18:1):PC (1-16:0, 2-16:1) acyltransferase, mitochondrial membrane | monolysocardiolipin (1-18:1, 2-16:1, 4-18:1) + phosphatidylcholine (1-16:0, 2-16:1) ⇌ cardiolipin (1-18:1, 2-16:1, 3-16:1, 4-18:1) + 1-acylglycerophosphocholine (16:0) | mitochondrial membrane | 2.3.1.23 | A0A1D8PIG7 | 22345606
MLCL (2-16:1, 3-16:1, 4-18:1):PC (1-16:0, 2-18:1) acyltransferase, mitochondrial membrane | monolysocardiolipin (2-16:1, 3-16:1, 4-18:1) + phosphatidylcholine (1-16:0, 2-18:1) ⇌ cardiolipin (1-18:1, 2-16:1, 3-16:1, 4-18:1) + 1-acylglycerophosphocholine (16:0) | mitochondrial membrane | 2.3.1.23 | A0A1D8PIG7 | 22345606
MLCL (2-16:1, 3-16:1, 4-18:1):PC (1-16:1, 2-18:1) acyltransferase, mitochondrial membrane | monolysocardiolipin (2-16:1, 3-16:1, 4-18:1) + phosphatidylcholine (1-16:1, 2-18:1) ⇌ cardiolipin (1-18:1, 2-16:1, 3-16:1, 4-18:1) + 1-acylglycerophosphocholine (16:1) | mitochondrial membrane | 2.3.1.23 | A0A1D8PIG7 | 22345606
MLCL (2-16:1, 3-16:1, 4-18:1):PC (1-18:0, 2-18:1) acyltransferase, mitochondrial membrane | monolysocardiolipin (2-16:1, 3-16:1, 4-18:1) + phosphatidylcholine (1-18:0, 2-18:1) ⇌ cardiolipin (1-18:1, 2-16:1, 3-16:1, 4-18:1) + 1-acylglycerophosphocholine (18:0) | mitochondrial membrane | 2.3.1.23 | A0A1D8PIG7 | 22345606
MLCL (2-16:1, 3-16:1, 4-18:1):PC (1-18:1, 2-18:1) acyltransferase, mitochondrial membrane | monolysocardiolipin (2-16:1, 3-16:1, 4-18:1) + phosphatidylcholine (1-18:1, 2-18:1) ⇌ cardiolipin (1-18:1, 2-16:1, 3-16:1, 4-18:1) + 1-acylglycerophosphocholine (18:1) | mitochondrial membrane | 2.3.1.23 | A0A1D8PIG7 | 22345606
MLCL (1-18:1, 2-16:1, 4-18:1):PC (1-16:1, 2-16:1) acyltransferase, mitochondrial membrane | monolysocardiolipin (1-18:1, 2-16:1, 4-18:1) + phosphatidylcholine (1-16:1, 2-16:1) ⇌ cardiolipin (1-18:1, 2-16:1, 3-16:1, 4-18:1) + 1-acylglycerophosphocholine (16:1) | mitochondrial membrane | 2.3.1.23 | A0A1D8PIG7 | 22345606
MLCL (1-18:1, 2-16:1, 4-18:1):PC (1-18:0, 2-16:1) acyltransferase, mitochondrial membrane | monolysocardiolipin (1-18:1, 2-16:1, 4-18:1) + phosphatidylcholine (1-18:0, 2-16:1) ⇌ cardiolipin (1-18:1, 2-16:1, 3-16:1, 4-18:1) + 1-acylglycerophosphocholine (18:0) | mitochondrial membrane | 2.3.1.23 | A0A1D8PIG7 | 22345606
MLCL (1-18:1, 2-16:1, 4-18:1):PC (1-18:1, 2-16:1) acyltransferase, mitochondrial membrane | monolysocardiolipin (1-18:1, 2-16:1, 4-18:1) + phosphatidylcholine (1-18:1, 2-16:1) ⇌ cardiolipin (1-18:1, 2-16:1, 3-16:1, 4-18:1) + 1-acylglycerophosphocholine (18:1) | mitochondrial membrane | 2.3.1.23 | A0A1D8PIG7 | 22345606
MLCL (2-16:1, 3-16:0, 4-18:1):PC (1-18:1, 2-18:1) acyltransferase, mitochondrial membrane | monolysocardiolipin (2-16:1, 3-16:0, 4-18:1) + phosphatidylcholine (1-18:1, 2-18:1) ⇌ cardiolipin (1-18:1, 2-16:1, 3-16:0, 4-18:1) + 1-acylglycerophosphocholine (18:1) | mitochondrial membrane | 2.3.1.23 | A0A1D8PIG7 | 22345606
MLCL (2-16:1, 3-16:0, 4-18:1):PC (1-16:0, 2-18:1) acyltransferase, mitochondrial membrane | monolysocardiolipin (2-16:1, 3-16:0, 4-18:1) + phosphatidylcholine (1-16:0, 2-18:1) ⇌ cardiolipin (1-18:1, 2-16:1, 3-16:0, 4-18:1) + 1-acylglycerophosphocholine (16:0) | mitochondrial membrane | 2.3.1.23 | A0A1D8PIG7 | 22345606
MLCL (2-16:1, 3-16:0, 4-18:1):PC (1-16:1, 2-18:1) acyltransferase, mitochondrial membrane | monolysocardiolipin (2-16:1, 3-16:0, 4-18:1) + phosphatidylcholine (1-16:1, 2-18:1) ⇌ cardiolipin (1-18:1, 2-16:1, 3-16:0, 4-18:1) + 1-acylglycerophosphocholine (16:1) | mitochondrial membrane | 2.3.1.23 | A0A1D8PIG7 | 22345606
MLCL (2-18:1, 3-16:0, 4-16:1):PC (1-16:1, 2-16:1) acyltransferase, mitochondrial membrane | monolysocardiolipin (2-18:1, 3-16:0, 4-16:1) + phosphatidylcholine (1-16:1, 2-16:1) ⇌ cardiolipin (1-16:1, 2-18:1, 3-16:0, 4-16:1) + 1-acylglycerophosphocholine (16:1) | mitochondrial membrane | 2.3.1.23 | A0A1D8PIG7 | 22345606
CL (1-16:1, 2-18:1, 3-16:0, 4-16:1) phospholipase (3-position), mitochondrial membrane | H2O + cardiolipin (1-16:1, 2-18:1, 3-16:0, 4-16:1) → H+ + palmitate + monolysocardiolipin (1-16:1, 2-18:1, 4-16:1) | mitochondrial membrane | 3.5.1.- | A0A1D8PPD3 | 22345606
MLCL (1-16:1, 2-18:1, 4-16:1):PC (1-16:0, 2-16:1) acyltransferase, mitochondrial membrane | monolysocardiolipin (1-16:1, 2-18:1, 4-16:1) + phosphatidylcholine (1-16:0, 2-16:1) ⇌ cardiolipin (1-16:1, 2-18:1, 3-16:1, 4-16:1) + 1-acylglycerophosphocholine (16:0) | mitochondrial membrane | 2.3.1.23 | A0A1D8PIG7 | 22345606
MLCL (2-18:1, 3-16:1, 4-16:1):PC (1-16:0, 2-16:1) acyltransferase, mitochondrial membrane | monolysocardiolipin (2-18:1, 3-16:1, 4-16:1) + phosphatidylcholine (1-16:0, 2-16:1) ⇌ cardiolipin (1-16:1, 2-18:1, 3-16:1, 4-16:1) + 1-acylglycerophosphocholine (16:0) | mitochondrial membrane | 2.3.1.23 | A0A1D8PIG7 | 22345606
MLCL (2-18:1, 3-16:1, 4-16:1):PC (1-16:1, 2-16:1) acyltransferase, mitochondrial membrane | monolysocardiolipin (2-18:1, 3-16:1, 4-16:1) + phosphatidylcholine (1-16:1, 2-16:1) ⇌ cardiolipin (1-16:1, 2-18:1, 3-16:1, 4-16:1) + 1-acylglycerophosphocholine (16:1) | mitochondrial membrane | 2.3.1.23 | A0A1D8PIG7 | 22345606
MLCL (2-18:1, 3-16:1, 4-16:1):PC (1-18:0, 2-16:1) acyltransferase, mitochondrial membrane | monolysocardiolipin (2-18:1, 3-16:1, 4-16:1) + phosphatidylcholine (1-18:0, 2-16:1) ⇌ cardiolipin (1-16:1, 2-18:1, 3-16:1, 4-16:1) + 1-acylglycerophosphocholine (18:0) | mitochondrial membrane | 2.3.1.23 | A0A1D8PIG7 | 22345606
MLCL (2-18:1, 3-16:1, 4-16:1):PC (1-18:1, 2-16:1) acyltransferase, mitochondrial membrane | monolysocardiolipin (2-18:1, 3-16:1, 4-16:1) + phosphatidylcholine (1-18:1, 2-16:1) ⇌ cardiolipin (1-16:1, 2-18:1, 3-16:1, 4-16:1) + 1-acylglycerophosphocholine (18:1) | mitochondrial membrane | 2.3.1.23 | A0A1D8PIG7 | 22345606
MLCL (1-16:1, 2-18:1, 4-16:1):PC (1-16:1, 2-16:1) acyltransferase, mitochondrial membrane | monolysocardiolipin (1-16:1, 2-18:1, 4-16:1) + phosphatidylcholine (1-16:1, 2-16:1) ⇌ cardiolipin (1-16:1, 2-18:1, 3-16:1, 4-16:1) + 1-acylglycerophosphocholine (16:1) | mitochondrial membrane | 2.3.1.23 | A0A1D8PIG7 | 22345606
MLCL (1-16:1, 2-18:1, 4-16:1):PC (1-18:0, 2-16:1) acyltransferase, mitochondrial membrane | monolysocardiolipin (1-16:1, 2-18:1, 4-16:1) + phosphatidylcholine (1-18:0, 2-16:1) ⇌ cardiolipin (1-16:1, 2-18:1, 3-16:1, 4-16:1) + 1-acylglycerophosphocholine (18:0) | mitochondrial membrane | 2.3.1.23 | A0A1D8PIG7 | 22345606
MLCL (1-16:1, 2-18:1, 4-16:1):PC (1-18:1, 2-16:1) acyltransferase, mitochondrial membrane | monolysocardiolipin (1-16:1, 2-18:1, 4-16:1) + phosphatidylcholine (1-18:1, 2-16:1) ⇌ cardiolipin (1-16:1, 2-18:1, 3-16:1, 4-16:1) + 1-acylglycerophosphocholine (18:1) | mitochondrial membrane | 2.3.1.23 | A0A1D8PIG7 | 22345606
MLCL (2-18:1, 3-16:0, 4-16:1):PC (1-18:1, 2-16:1) acyltransferase, mitochondrial membrane | monolysocardiolipin (2-18:1, 3-16:0, 4-16:1) + phosphatidylcholine (1-18:1, 2-16:1) ⇌ cardiolipin (1-16:1, 2-18:1, 3-16:0, 4-16:1) + 1-acylglycerophosphocholine (18:1) | mitochondrial membrane | 2.3.1.23 | A0A1D8PIG7 | 22345606
MLCL (2-18:1, 3-16:0, 4-16:1):PC (1-16:0, 2-16:1) acyltransferase, mitochondrial membrane | monolysocardiolipin (2-18:1, 3-16:0, 4-16:1) + phosphatidylcholine (1-16:0, 2-16:1) ⇌ cardiolipin (1-16:1, 2-18:1, 3-16:0, 4-16:1) + 1-acylglycerophosphocholine (16:0) | mitochondrial membrane | 2.3.1.23 | A0A1D8PIG7 | 22345606
MLCL (2-18:1, 3-16:0, 4-16:1):PC (1-18:0, 2-16:1) acyltransferase, mitochondrial membrane | monolysocardiolipin (2-18:1, 3-16:0, 4-16:1) + phosphatidylcholine (1-18:0, 2-16:1) ⇌ cardiolipin (1-16:1, 2-18:1, 3-16:0, 4-16:1) + 1-acylglycerophosphocholine (18:0) | mitochondrial membrane | 2.3.1.23 | A0A1D8PIG7 | 22345606
MLCL (2-18:1, 3-16:0, 4-16:1):PC (1-18:0, 2-18:1) acyltransferase, mitochondrial membrane | monolysocardiolipin (2-18:1, 3-16:0, 4-16:1) + phosphatidylcholine (1-18:0, 2-18:1) ⇌ 1-acylglycerophosphocholine (18:0) + cardiolipin (1-18:1, 2-18:1, 3-16:0, 4-16:1) | mitochondrial membrane | 2.3.1.23 | A0A1D8PIG7 | 22345606
MLCL (2-18:1, 3-16:1, 4-16:1):PC (1-18:0, 2-18:1) acyltransferase, mitochondrial membrane | monolysocardiolipin (2-18:1, 3-16:1, 4-16:1) + phosphatidylcholine (1-18:0, 2-18:1) ⇌ 1-acylglycerophosphocholine (18:0) + cardiolipin (1-18:1, 2-18:1, 3-16:1, 4-16:1) | mitochondrial membrane | 2.3.1.23 | A0A1D8PIG7 | 22345606
MLCL (2-18:1, 3-18:0, 4-16:1):PC (1-18:0, 2-16:1) acyltransferase, mitochondrial membrane | monolysocardiolipin (2-18:1, 3-18:0, 4-16:1) + phosphatidylcholine (1-18:0, 2-16:1) ⇌ cardiolipin (1-16:1, 2-18:1, 3-18:0, 4-16:1) + 1-acylglycerophosphocholine (18:0) | mitochondrial membrane | 2.3.1.23 | A0A1D8PIG7 | 22345606
CL (1-16:1, 2-18:1, 3-18:0, 4-16:1) phospholipase (3-position), mitochondrial membrane | H2O + cardiolipin (1-16:1, 2-18:1, 3-18:0, 4-16:1) → H+ + stearate + monolysocardiolipin (1-16:1, 2-18:1, 4-16:1) | mitochondrial membrane | 3.5.1.- | A0A1D8PPD3 | 22345606
MLCL (1-16:1, 2-18:1, 4-16:1):PC (1-16:0, 2-18:1) acyltransferase, mitochondrial membrane | monolysocardiolipin (1-16:1, 2-18:1, 4-16:1) + phosphatidylcholine (1-16:0, 2-18:1) ⇌ cardiolipin (1-16:1, 2-18:1, 3-18:1, 4-16:1) + 1-acylglycerophosphocholine (16:0) | mitochondrial membrane | 2.3.1.23 | A0A1D8PIG7 | 22345606
MLCL (2-18:1, 3-18:1, 4-16:1):PC (1-16:0, 2-16:1) acyltransferase, mitochondrial membrane | monolysocardiolipin (2-18:1, 3-18:1, 4-16:1) + phosphatidylcholine (1-16:0, 2-16:1) ⇌ cardiolipin (1-16:1, 2-18:1, 3-18:1, 4-16:1) + 1-acylglycerophosphocholine (16:0) | mitochondrial membrane | 2.3.1.23 | A0A1D8PIG7 | 22345606
MLCL (2-18:1, 3-18:1, 4-16:1):PC (1-16:1, 2-16:1) acyltransferase, mitochondrial membrane | monolysocardiolipin (2-18:1, 3-18:1, 4-16:1) + phosphatidylcholine (1-16:1, 2-16:1) ⇌ cardiolipin (1-16:1, 2-18:1, 3-18:1, 4-16:1) + 1-acylglycerophosphocholine (16:1) | mitochondrial membrane | 2.3.1.23 | A0A1D8PIG7 | 22345606
MLCL (2-18:1, 3-18:1, 4-16:1):PC (1-18:0, 2-16:1) acyltransferase, mitochondrial membrane | monolysocardiolipin (2-18:1, 3-18:1, 4-16:1) + phosphatidylcholine (1-18:0, 2-16:1) ⇌ cardiolipin (1-16:1, 2-18:1, 3-18:1, 4-16:1) + 1-acylglycerophosphocholine (18:0) | mitochondrial membrane | 2.3.1.23 | A0A1D8PIG7 | 22345606
MLCL (2-18:1, 3-18:1, 4-16:1):PC (1-18:1, 2-16:1) acyltransferase, mitochondrial membrane | monolysocardiolipin (2-18:1, 3-18:1, 4-16:1) + phosphatidylcholine (1-18:1, 2-16:1) ⇌ cardiolipin (1-16:1, 2-18:1, 3-18:1, 4-16:1) + 1-acylglycerophosphocholine (18:1) | mitochondrial membrane | 2.3.1.23 | A0A1D8PIG7 | 22345606
MLCL (1-16:1, 2-18:1, 4-16:1):PC (1-16:1, 2-18:1) acyltransferase, mitochondrial membrane | monolysocardiolipin (1-16:1, 2-18:1, 4-16:1) + phosphatidylcholine (1-16:1, 2-18:1) ⇌ cardiolipin (1-16:1, 2-18:1, 3-18:1, 4-16:1) + 1-acylglycerophosphocholine (16:1) | mitochondrial membrane | 2.3.1.23 | A0A1D8PIG7 | 22345606
MLCL (1-16:1, 2-18:1, 4-16:1):PC (1-18:0, 2-18:1) acyltransferase, mitochondrial membrane | monolysocardiolipin (1-16:1, 2-18:1, 4-16:1) + phosphatidylcholine (1-18:0, 2-18:1) ⇌ cardiolipin (1-16:1, 2-18:1, 3-18:1, 4-16:1) + 1-acylglycerophosphocholine (18:0) | mitochondrial membrane | 2.3.1.23 | A0A1D8PIG7 | 22345606
MLCL (1-16:1, 2-18:1, 4-16:1):PC (1-18:1, 2-18:1) acyltransferase, mitochondrial membrane | monolysocardiolipin (1-16:1, 2-18:1, 4-16:1) + phosphatidylcholine (1-18:1, 2-18:1) ⇌ cardiolipin (1-16:1, 2-18:1, 3-18:1, 4-16:1) + 1-acylglycerophosphocholine (18:1) | mitochondrial membrane | 2.3.1.23 | A0A1D8PIG7 | 22345606
MLCL (2-18:1, 3-16:0, 4-16:1):PC (1-18:1, 2-18:1) acyltransferase, mitochondrial membrane | monolysocardiolipin (2-18:1, 3-16:0, 4-16:1) + phosphatidylcholine (1-18:1, 2-18:1) ⇌ 1-acylglycerophosphocholine (18:1) + cardiolipin (1-18:1, 2-18:1, 3-16:0, 4-16:1) | mitochondrial membrane | 2.3.1.23 | A0A1D8PIG7 | 22345606
MLCL (2-18:1, 3-16:1, 4-16:1):PC (1-18:1, 2-18:1) acyltransferase, mitochondrial membrane | monolysocardiolipin (2-18:1, 3-16:1, 4-16:1) + phosphatidylcholine (1-18:1, 2-18:1) ⇌ 1-acylglycerophosphocholine (18:1) + cardiolipin (1-18:1, 2-18:1, 3-16:1, 4-16:1) | mitochondrial membrane | 2.3.1.23 | A0A1D8PIG7 | 22345606
MLCL (2-18:1, 3-18:0, 4-16:1):PC (1-18:1, 2-16:1) acyltransferase, mitochondrial membrane | monolysocardiolipin (2-18:1, 3-18:0, 4-16:1) + phosphatidylcholine (1-18:1, 2-16:1) ⇌ cardiolipin (1-16:1, 2-18:1, 3-18:0, 4-16:1) + 1-acylglycerophosphocholine (18:1) | mitochondrial membrane | 2.3.1.23 | A0A1D8PIG7 | 22345606